AGORA2 Escherichia coli EC1865: Fructose and mannose metabolism
Organism: Escherichia coli EC1865
32 reactions and 52 genes.

1. Alditol:NADP+ 1-oxidoreductase
   Glycitol + NADP+ ⇌ Aldose + H+ + NADPH  (cytosol)
   Genes: WP_001058807.1

2. Alditol:NAD+ 1-oxidoreductase
   Glycitol + NAD+ ⇌ Aldose + H+ + NADH  (cytosol)
   Genes: WP_001058807.1

3. alpha-D-Glucose:NADP+ 1-oxidoreductase
   NADP+ + D-glucitol ⇌ D-glucose + H+ + NADPH  (cytosol)
   Genes: WP_001058807.1

4. xylose isomerase, EC 5.3.1.5
   D-glucose ⇌ D-Fructose  (cytosol)
   Genes: (BD95_RS25110 or WP_001149582.1) or (WP_000790012.1 or BD95_RS27810)

5. Hexokinase (D-Fructose:ATP), EC 2.7.1.1, 2.7.1.4
   ATP + D-Fructose → ADP + D-Fructose 6-phosphate + H+  (cytosol)

6. ADP:D-fructose-6-phosphate 1-phosphotransferase
   ADP + D-Fructose 6-phosphate ⇌ AMP + D-Fructose 1,6-bisphosphate + H+  (cytosol)
   Genes: WP_000621656.1 or BD95_RS26215 or WP_001300603.1

7. mannitol-1-phosphate 5-dehydrogenase, EC 1.1.1.17
   D-Mannitol 1-phosphate + NAD+ ⇌ D-Fructose 6-phosphate + H+ + NADH  (cytosol)
   Genes: (WP_071524575.1 or BD95_RS25330 or WP_000645424.1) or (WP_000645424.1 or BD95_RS25330 or WP_071524575.1)

8. Mannose-6-Phosphate Isomerase, EC 5.3.1.8
   D-Mannose 6-phosphate ⇌ D-Fructose 6-phosphate  (cytosol)
   Genes: WP_001170683.1 or BD95_RS16180 or BD95_RS13140

9. sorbitol-6-phosphate dehydrogenase, EC 1.1.1.140
   NAD+ + D-Sorbitol 6-phosphate ⇌ D-Fructose 6-phosphate + H+ + NADH  (cytosol)
   Genes: (BD95_RS20310 or WP_001195423.1 or BD95_RS27770) or (WP_001195423.1 or BD95_RS20310 or BD95_RS27770)

10. Ketohexokinase, EC 2.7.1.3
   ATP + D-Fructose → ADP + D-Fructose 1-phosphate + H+  (cytosol)
   Genes: BD95_RS27380

11. D-Fructose 1-Phosphate D-Glyceraldehyde-3-Phosphate-Lyase, EC 4.1.2.13
   D-Fructose 1-phosphate ⇌ Dihydroxyacetone phosphate + D-Glyceraldehyde  (cytosol)
   Genes: BD95_RS21580 or BD95_RS33515

12. L-fuculose 1-phosphate aldolase, EC 4.1.2.17
   L-Fuculose 1-phosphate ⇌ Dihydroxyacetone phosphate + (S)-lactaldehyde  (cytosol)
   Genes: BD95_RS20835 or BD95_RS22840

13. Rhamnulose-1-phosphate aldolase, EC 4.1.2.19
   L-Rhamnulose 1-phosphate ⇌ Dihydroxyacetone phosphate + (S)-lactaldehyde  (cytosol)
   Genes: WP_001179751.1 or BD95_RS26990

14. Triokinase, EC 2.7.1.28
   ATP + D-Glyceraldehyde → ADP + Glyceraldehyde 3-phosphate + H+  (cytosol)
   Genes: WP_001315307.1 or BD95_RS04780

15. alpha-D-mannosyl-3-phosphoglycerate phosphohydrolase
   2-(alpha-D-Mannosyl)-3-phosphoglycerate + H2O ⇌ H+ + 2(alpha-D-Mannosyl)-D-glycerate + phosphate  (cytosol)
   Genes: WP_000213425.1

16. ATP:erythritol 4-phosphotransferase
   ATP + Erythritol ⇌ ADP + D-Erythritol 4-phosphate  (cytosol)
   Genes: WP_000136788.1 or BD95_RS27115

17. Fructose-2, 6-Bisphosphate 2-Phosphatase, EC 3.1.3.46
   beta-D-fructofuranose 2,6-bisphosphate(4-) + H2O → D-Fructose 6-phosphate + phosphate  (cytosol)
   Genes: BD95_RS04570

18. L-fucose isomerase, EC 5.3.1.25
   L-fucose ⇌ L-fuculose  (cytosol)
   Genes: BD95_RS20845 or WP_000724147.1

19. L-fuculokinase, EC 2.7.1.51
   ATP + L-fuculose → ADP + L-Fuculose 1-phosphate + H+  (cytosol)
   Genes: BD95_RS20850 or WP_000808376.1

20. Fucokinase, EC 2.7.1.52
   ATP + L-fucose → ADP + L-Fucose 1-phosphate + H+  (cytosol)
   Genes: WP_000091263.1 or BD95_RS17010

21. Hexokinase (D-Mannose:ATP), EC 2.7.1.1, 2.7.1.7
   ATP + D-Mannose → ADP + H+ + D-Mannose 6-phosphate  (cytosol)

22. Phosphomannomutase, EC 5.4.2.8
   D-Mannose 1-phosphate ⇌ D-Mannose 6-phosphate  (cytosol)
   Genes: BD95_RS16175

23. Mannose-1-Phosphate Guanylyltransferase (GDP), EC 2.7.7.22
   GDP + H+ + D-Mannose 1-phosphate → GDP-alpha-D-mannose(2-) + phosphate  (cytosol)
   Genes: BD95_RS16180 or BD95_RS16180

24. GDP-D-Mannose Dehydratase, EC 4.2.1.47
   GDP-alpha-D-mannose(2-) → GDP-4-dehydro-6-deoxy-alpha-D-mannose(2-) + H2O  (cytosol)
   Genes: WP_000048190.1 or BD95_RS16200

25. GDP-L-Fucose Synthase, EC 1.1.1.271
   GDP-4-dehydro-6-deoxy-alpha-D-mannose(2-) + H+ + NADPH → GDP-L-fucose(2-) + NADP+  (cytosol)
   Genes: BD95_RS16195

26. Alpha-galactosidase (EC 3.2.1.22)
   H2O + mannotriose (beta-1,4) ⇌ D-Galactose + Melibiose  (cytosol)
   Genes: BD95_RS28295

27. mannitol 1 phosphatase
   H2O + D-Mannitol 1-phosphate → D-Mannitol + phosphate  (cytosol)
   Genes: BD95_RS07710

28. L-rhamnose isomerase, EC 5.3.1.14
   L-Rhamnose ⇌ L-Rhamnulose  (cytosol)
   Genes: (BD95_RS26995 or WP_000211515.1) or (BD95_RS26995 or WP_000211515.1)

29. rhamnulokinase, EC 2.7.1.5
   ATP + L-Rhamnulose → ADP + H+ + L-Rhamnulose 1-phosphate  (cytosol)
   Genes: WP_000144123.1 or BD95_RS27000

30. salicylaldehyde:NAD+ oxidoreductase
   H2O + NAD+ + Salicylaldehyde ⇌ 2 H+ + NADH + Salicylic acid, o-Hydroxybenzoic acid  (cytosol)
   Genes: BD95_RS24375 or WP_000799956.1 or WP_001289165.1

31. L-sorbose 1-phosphate reductase, EC 1.1.1.-
   NADPH + L-Sorbose 1-phosphate ⇌ NADP+ + D-Sorbitol 6-phosphate  (cytosol)
   Genes: WP_000858545.1 or BD95_RS27745 or WP_000853221.1

32. Xylitol:NADP+ oxidoreductase, EC 1.1.1.179
   NADP+ + xylitol ⇌ H+ + NADPH + aldehydo-D-xylose  (cytosol)
   Genes: WP_001058807.1

Genes: WP_000621656.1, BD95_RS26215, WP_001300603.1, WP_001058807.1, WP_000213425.1, WP_000136788.1, BD95_RS27115, BD95_RS21580, BD95_RS33515, BD95_RS04570, BD95_RS20845, WP_000724147.1, BD95_RS20850, WP_000808376.1, BD95_RS20835, BD95_RS22840, WP_000091263.1, BD95_RS17010, BD95_RS16195, WP_000048190.1, BD95_RS16200, BD95_RS27380, WP_071524575.1, BD95_RS25330, WP_000645424.1, BD95_RS16180, WP_001170683.1, BD95_RS13140, BD95_RS28295, BD95_RS07710, BD95_RS16175, BD95_RS26995, WP_000211515.1, WP_000144123.1, BD95_RS27000, WP_001179751.1, BD95_RS26990, BD95_RS20310, WP_001195423.1, BD95_RS27770, BD95_RS24375, WP_000799956.1, WP_001289165.1, WP_000858545.1, BD95_RS27745, WP_000853221.1, WP_001315307.1, BD95_RS04780, BD95_RS25110, WP_001149582.1, WP_000790012.1, BD95_RS27810